Path2Models BMID000000142272: beta-Alanine metabolism
Organism: Francisella tularensis subsp. holarctica FSC200
3 reactions and 4 genes.
The model assigns no subsystems; reactions are grouped by the KEGG pathway of their KEGG reaction, so a group may be only a fragment of its pathway. Arrows are two-way because the pipeline did not curate directions.

reaction | equation | compartment | EC | gene rule | PMID
S-adenosylmethioninamine:spermidine 3-aminopropyltransferase | H(+) + 5'-S-methyl-5'-thioadenosine + spermine(4+) <=> spermidine(3+) + S-adenosylmethioninaminium | intracellular | 2.5.1.16, 2.5.1.22 | FTS_0501 | -
(R)-Pantoate:beta-alanine ligase (AMP-forming) | H(+) + diphosphate(3-) + AMP + (R)-pantothenate <=> beta-alanine zwitterion + ATP + (R)-pantoate | intracellular | 6.3.2.1 | FTS_0674 | -
L-aspartate 1-carboxy-lyase (beta-alanine-forming) | H(+) + L-aspartate(1-) <=> CO(2) + beta-alanine zwitterion | intracellular | 4.1.1.11, 4.1.1.15 | FTS_1815 or FTS_0673 | -

Genes: FTS_0501, FTS_0674, FTS_1815, FTS_0673